Pathway: Metabolic pathways - Klebsiella pneumoniae subsp. rhinoscleromatis SB3432 (part 9 of 11)
KEGG pathway kpr01100
Organism: Klebsiella pneumoniae subsp. rhinoscleromatis SB3432 (Prokaryotes > Bacteria > Enterobacteria > Klebsiella)
The steps and any description are KEGG's general ones. This genome's genes are matched to them by orthology.

## Further reactions
* 2-Polyprenyl-6-methoxy-1,4-benzoquinone <=> 2-Polyprenyl-3-methyl-6-methoxy-1,4-benzoquinone. 2-Polyprenyl-6-methoxy-1,4-benzoquinone + S-Adenosyl-L-methionine <=> 2-Polyprenyl-3-methyl-6-methoxy-1,4-benzoquinone + S-Adenosyl-L-homocysteine (R08774). Catalysed by demethylmenaquinone methyltransferase / 2-methoxy-6-polyprenyl-1,4-benzoquinol methylase: ubiE.
* 2-Polyprenyl-3-methyl-6-methoxy-1,4-benzoquinone <=> 2-Polyprenyl-3-methyl-5-hydroxy-6-methoxy-1,4-benzoquinone. 2-Polyprenyl-3-methyl-6-methoxy-1,4-benzoquinone + Reduced acceptor + Oxygen <=> 2-Polyprenyl-3-methyl-5-hydroxy-6-methoxy-1,4-benzoquinone + Acceptor + H2O (R08775, EC 1.14.13.-). Catalysed by 3-demethoxyubiquinol 3-hydroxylase: ubiF.
* Links Ubiquinol and Ubiquinone. 2 Ubiquinol + Oxygen + 4 H+ <=> 2 Ubiquinone + 2 H2O + 4 H+ (R11325, EC 7.1.1.7). Catalysed by cytochrome bd ubiquinol oxidase subunit I: unnamed protein product (KPR_2200), unnamed protein product (KPR_2961), cydA (KPR_3842); cytochrome bd ubiquinol oxidase subunit II: cydB (KPR_2201), unnamed protein product (KPR_2962), unnamed protein product (KPR_3841).
* Links Ubiquinol and Ubiquinone. 2 Ubiquinol + Oxygen + 8 H+ <=> 2 Ubiquinone + 2 H2O + 8 H+ (R11335, EC 7.1.1.3). Catalysed by cytochrome o ubiquinol oxidase subunit II: cyoA (KPR_4326); cytochrome o ubiquinol oxidase subunit I: cyoB (KPR_4327).
* L-Homocysteine <=> L-Methionine. S-Methyl-L-methionine + L-Homocysteine <=> 2 L-Methionine (R11063, EC 2.1.1.10). Catalysed by homocysteine S-methyltransferase: mmuM (KPR_4416).
* meso-2,6-Diaminoheptanedioate <=> UDP-N-acetylmuramoyl-L-alanyl-gamma-D-glutamyl-meso-2,6-diaminopimelate. ATP + UDP-N-acetylmuramoyl-L-alanyl-D-glutamate + meso-2,6-Diaminoheptanedioate <=> ADP + Orthophosphate + UDP-N-acetylmuramoyl-L-alanyl-gamma-D-glutamyl-meso-2,6-diaminopimelate (R02788, EC 6.3.2.13). Catalysed by UDP-N-acetylmuramoyl-L-alanyl-D-glutamate--2,6-diaminopimelate ligase: murE (KPR_1017).
* UDP-N-acetylmuramoyl-L-alanyl-gamma-D-glutamyl-meso-2,6-diaminopimelate <=> UDP-N-acetylmuramoyl-L-alanyl-D-glutamyl-6-carboxy-L-lysyl-D-alanyl-D-alanine. ATP + UDP-N-acetylmuramoyl-L-alanyl-gamma-D-glutamyl-meso-2,6-diaminopimelate + D-Alanyl-D-alanine <=> ADP + Orthophosphate + UDP-N-acetylmuramoyl-L-alanyl-D-glutamyl-6-carboxy-L-lysyl-D-alanyl-D-alanine (R04617, EC 6.3.2.10). Catalysed by UDP-N-acetylmuramoyl-tripeptide--D-alanyl-D-alanine ligase: murF (KPR_1018).
* UDP-N-acetylmuramoyl-L-alanyl-D-glutamyl-6-carboxy-L-lysyl-D-alanyl-D-alanine <=> Undecaprenyl-diphospho-N-acetylmuramoyl-L-alanyl-D-glutamyl-meso-2,6-diaminopimeloyl-D-alanyl-D-alanine. UDP-N-acetylmuramoyl-L-alanyl-D-glutamyl-6-carboxy-L-lysyl-D-alanyl-D-alanine + di-trans,poly-cis-Undecaprenyl phosphate <=> UMP + Undecaprenyl-diphospho-N-acetylmuramoyl-L-alanyl-D-glutamyl-meso-2,6-diaminopimeloyl-D-alanyl-D-alanine (R05630, EC 2.7.8.13). Catalysed by phospho-N-acetylmuramoyl-pentapeptide-transferase: mraY (KPR_1019).
* Undecaprenyl-diphospho-N-acetylmuramoyl-L-alanyl-D-glutamyl-meso-2,6-diaminopimeloyl-D-alanyl-D-alanine <=> Undecaprenyl-diphospho-N-acetylmuramoyl-(N-acetylglucosamine)-L-alanyl-D-glutamyl-meso-2,6-diaminopimeloyl-D-alanyl-D-alanine. Undecaprenyl-diphospho-N-acetylmuramoyl-L-alanyl-D-glutamyl-meso-2,6-diaminopimeloyl-D-alanyl-D-alanine + UDP-N-acetyl-alpha-D-glucosamine <=> Undecaprenyl-diphospho-N-acetylmuramoyl-(N-acetylglucosamine)-L-alanyl-D-glutamyl-meso-2,6-diaminopimeloyl-D-alanyl-D-alanine + UDP (R05032, EC 2.4.1.227). Catalysed by UDP-N-acetylglucosamine--N-acetylmuramyl-(pentapeptide) pyrophosphoryl-undecaprenol N-acetylglucosamine transferase: murG (KPR_1022).
* UDP-glucose <=> D-Glucose 1-phosphate. UDP-glucose + H2O <=> UMP + D-Glucose 1-phosphate (R00287, EC 3.6.1.9). Catalysed by nucleoside triphosphate diphosphatase: mazG.
* Sucrose <=> D-Glucose + D-Fructose. Sucrose + H2O <=> D-Fructose + D-Glucose (R00801, EC 3.2.1.20, 3.2.1.26). Catalysed by alpha-glucosidase: unnamed protein product (KPR_3734), unnamed protein product (KPR_4380); beta-fructofuranosidase: cscA (KPR_1771), scrB (KPR_4047).
* alpha,alpha-Trehalose <=> D-Glucose. alpha,alpha-Trehalose + H2O <=> 2 D-Glucose (R00010, EC 3.2.1.28). Catalysed by alpha,alpha-trehalase: treA (KPR_3215), unnamed protein product (KPR_5045).
* UDP-glucose <=> alpha,alpha'-Trehalose 6-phosphate. UDP-glucose + alpha-D-Glucose 6-phosphate <=> UDP + alpha,alpha'-Trehalose 6-phosphate (R02737, EC 2.4.1.15). Catalysed by trehalose 6-phosphate synthase: otsA (KPR_3305).
* alpha,alpha'-Trehalose 6-phosphate <=> D-Glucose. H2O + alpha,alpha'-Trehalose 6-phosphate <=> D-Glucose + D-Glucose 6-phosphate (R00837, EC 3.2.1.122, 3.2.1.93). Catalysed by trehalose-6-phosphate hydrolase: treC (KPR_0627); maltose-6'-phosphate glucosidase: aglB (KPR_0022), malH (KPR_2584).
* alpha,alpha'-Trehalose 6-phosphate <=> alpha,alpha-Trehalose. alpha,alpha'-Trehalose 6-phosphate + H2O <=> alpha,alpha-Trehalose + Orthophosphate (R02778, EC 3.1.3.12). Catalysed by trehalose 6-phosphate phosphatase: unnamed protein product (KPR_3306).
* UDP-glucose <=> Cellulose. UDP-glucose + Cellulose <=> UDP + Cellulose (R02889, EC 2.4.1.12). Catalysed by cellulose synthase (UDP-forming): unnamed protein product (KPR_5020), bcsA (KPR_5029).
* Cellobiose <=> D-Glucose. Cellobiose + H2O <=> 2 D-Glucose (R00306, EC 3.2.1.21). Catalysed by beta-glucosidase: unnamed protein product.
* Cellodextrin <=> Cellobiose. Cellodextrin + (n-2) H2O <=> (n-2) D-Glucose + Cellobiose (R02887, EC 3.2.1.21). Catalysed by beta-glucosidase: unnamed protein product.
* beta-D-Glucoside <=> D-Glucose. beta-D-Glucoside + H2O <=> D-Glucose + ROH (R03527, EC 3.2.1.21). Catalysed by beta-glucosidase: unnamed protein product.
* D-Glucarate <=> 5-Dehydro-4-deoxy-D-glucarate. D-Glucarate <=> 5-Dehydro-4-deoxy-D-glucarate + H2O (R02752, EC 4.2.1.40). Catalysed by glucarate dehydratase: unnamed protein product (KPR_4139).
* 5-Dehydro-4-deoxy-D-glucarate <=> 2-Hydroxy-3-oxopropanoate. 5-Dehydro-4-deoxy-D-glucarate <=> Pyruvate + 2-Hydroxy-3-oxopropanoate (R02754, EC 4.1.2.20). Catalysed by 2-dehydro-3-deoxyglucarate aldolase: garL.
* D-Glucarate <=> 2-Dehydro-3-deoxy-D-glucarate. D-Glucarate <=> 2-Dehydro-3-deoxy-D-glucarate + H2O (R08056, EC 4.2.1.40). Catalysed by glucarate dehydratase: unnamed protein product.
* L-Gulonate <=> D-Fructuronate. L-Gulonate + NAD+ <=> D-Fructuronate + NADH + H+ (R10848, EC 1.1.1.380). Catalysed by L-gulonate 5-dehydrogenase: rspB (KPR_4813).
* L-Xylulose <=> L-Xylulose 1-phosphate. ATP + L-Xylulose <=> ADP + L-Xylulose 1-phosphate (R01902, EC 2.7.1.5). Catalysed by rhamnulokinase: rhaB (KPR_0172).
* L-Xylulose 1-phosphate <=> Glycolaldehyde. L-Xylulose 1-phosphate <=> Glycerone phosphate + Glycolaldehyde (R01785, EC 4.1.2.19). Catalysed by rhamnulose-1-phosphate aldolase: rhaD (KPR_0170).
* L-Arabinose <=> L-Ribulose (R01761, EC 5.3.1.4). Catalysed by L-arabinose isomerase: araA (KPR_0985).
* O-Succinyl-L-homoserine <=> 2-Oxobutanoate. O-Succinyl-L-homoserine + H2O <=> 2-Oxobutanoate + Succinate + Ammonia (R00999, EC 2.5.1.48). Catalysed by cystathionine gamma-synthase: metB.
* O-Succinyl-L-homoserine <=> L-Homocysteine. O-Succinyl-L-homoserine + Hydrogen sulfide <=> L-Homocysteine + Succinate (R01288, EC 2.5.1.48). Catalysed by cystathionine gamma-synthase: metB.
* Toluate <=> cis-1,2-Dihydroxy-4-methylcyclohexa-3,5-diene-1-carboxylate. Toluate + Oxygen + NADPH + H+ <=> cis-1,2-Dihydroxy-4-methylcyclohexa-3,5-diene-1-carboxylate + NADP+ (R05291, EC 1.14.12.-). Catalysed by benzoate/toluate 1,2-dioxygenase subunit alpha: unnamed protein product; benzoate/toluate 1,2-dioxygenase subunit beta: benB; benzoate/toluate 1,2-dioxygenase reductase component: benC.
* cis-1,2-Dihydroxy-4-methylcyclohexa-3,5-diene-1-carboxylate <=> 4-Methylcatechol. cis-1,2-Dihydroxy-4-methylcyclohexa-3,5-diene-1-carboxylate + NADP+ <=> 4-Methylcatechol + CO2 + NADPH + H+ (R05293, EC 1.3.1.67). Catalysed by dihydroxycyclohexadiene carboxylate dehydrogenase: benD.
* Indolepyruvate <=> Indole-3-acetaldehyde. Indolepyruvate <=> Indole-3-acetaldehyde + CO2 (R01974, EC 4.1.1.74). Catalysed by indolepyruvate decarboxylase: ipdC (KPR_1964).
* Phenylacetyl-CoA <=> Phenylacetic acid. Phenylacetyl-CoA + H2O <=> Phenylacetic acid + CoA (R09840, EC 3.1.2.-). Catalysed by acyl-CoA thioesterase: paaI (KPR_2866).
* 3-Oxoadipyl-CoA <=> 3-Oxoadipate. Succinyl-CoA + 3-Oxoadipate <=> Succinate + 3-Oxoadipyl-CoA (R02990, EC 2.8.3.6). Catalysed by 3-oxoadipate CoA-transferase, alpha subunit: pcaI (KPR_2771).
* 3,4-Dihydroxyphenylacetaldehyde <=> 3,4-Dihydroxyphenylacetate. 3,4-Dihydroxyphenylacetaldehyde + NAD+ + H2O <=> 3,4-Dihydroxyphenylacetate + NADH + H+ (R03300, EC 1.2.1.39). Catalysed by phenylacetaldehyde dehydrogenase: feaB, unnamed protein product.
* 3-Hydroxyanthranilate <=> Cinnavalininate. 2 3-Hydroxyanthranilate + 4 Oxygen <=> Cinnavalininate + 2 Superoxide + 2 Hydrogen peroxide + 2 H+ (R02670, EC 1.11.1.21, 1.11.1.6). Catalysed by catalase: katE (KPR_2285); catalase-peroxidase: katG.
* Nicotinate D-ribonucleotide <=> Nicotinate. Nicotinate D-ribonucleotide + Diphosphate + ADP + Orthophosphate <=> Nicotinate + 5-Phospho-alpha-D-ribose 1-diphosphate + ATP + H2O + H+ (R01724, EC 6.3.4.21). Catalysed by nicotinate phosphoribosyltransferase: pncB (KPR_3615).
* Nicotinate <=> Nicotinamide. Nicotinamide + H2O <=> Nicotinate + Ammonia (R01268, EC 3.5.1.19). Catalysed by nicotinamidase/pyrazinamidase: pncA (KPR_2247).
* Nicotinate D-ribonucleotide <=> Deamino-NAD+. Deamino-NAD+ + H2O <=> AMP + Nicotinate D-ribonucleotide (R03004, EC 3.6.1.22, 3.6.1.9). Catalysed by NAD+ diphosphatase: nudC (KPR_0316); nucleoside triphosphate diphosphatase: mazG.
* Nicotinate D-ribonucleotide <=> Nicotinate D-ribonucleoside. Nicotinate D-ribonucleotide + H2O <=> Nicotinate D-ribonucleoside + Orthophosphate (R03346, EC 3.1.3.5). Catalysed by 5'-nucleotidase: nagD; 5'/3'-nucleotidase: surE; 5'-nucleotidase / UDP-sugar diphosphatase: ushA.
* Nicotinate D-ribonucleoside <=> Nicotinate. Nicotinate D-ribonucleoside + Orthophosphate <=> Nicotinate + alpha-D-Ribose 1-phosphate + H+ (R02295, EC 2.4.2.1). Catalysed by purine-nucleoside phosphorylase: deoD.
* NAD+ <=> NADP+. ATP + NAD+ <=> ADP + NADP+ (R00104, EC 2.7.1.23). Catalysed by NAD+ kinase: ppnK (KPR_1336).
* NAD+ <=> NADP+. NADPH + NAD+ <=> NADP+ + NADH (R00112, EC 1.6.1.1). Catalysed by NAD(P) transhydrogenase: sthA (KPR_0210).
* NAD+ <=> Nicotinamide. NAD+ + Histone N6-acetyl-L-lysine + H2O <=> Nicotinamide + Histone-L-lysine + O-Acetyl-ADP-ribose + H+ (R10633, EC 2.3.1.286). Catalysed by NAD-dependent protein deacetylase/lipoamidase: cobB (KPR_2158).
* NAD+ <=> Nicotinamide. NAD+ + Protein N6-acetyl-L-lysine + H2O <=> Nicotinamide + Protein lysine + O-Acetyl-ADP-ribose + H+ (R10634, EC 2.3.1.286). Catalysed by NAD-dependent protein deacetylase/lipoamidase: cobB.
* NAD+ <=> NADP+. NADPH + NAD+ + H+ <=> NADP+ + NADH + H+ (R13176, EC 7.1.1.1). Catalysed by proton-translocating NAD(P)+ transhydrogenase subunit alpha: unnamed protein product (KPR_2817); proton-translocating NAD(P)+ transhydrogenase subunit beta: pntB (KPR_2816).
* dGDP <=> dGTP. dGTP + Pyruvate <=> dGDP + Phosphoenolpyruvate (R01858, EC 2.7.1.40). Catalysed by pyruvate kinase: pykF, pykA.
* dGDP <=> dGMP. ATP + dGMP <=> ADP + dGDP (R02090, EC 2.7.4.8). Catalysed by guanylate kinase: gmk.
* dCDP <=> dCMP. ATP + dCMP <=> ADP + dCDP (R01665, EC 2.7.4.25). Catalysed by CMP/dCMP kinase: cmk.
* L-Alanine <=> D-Alanine (R00401, EC 5.1.1.1). Catalysed by alanine racemase: alr1 (KPR_0422), dadB (KPR_3220).
* (1R,6S)-1,6-Dihydroxycyclohexa-2,4-diene-1-carboxylate <=> Benzoate. Benzoate + NADPH + H+ + Oxygen <=> (1R,6S)-1,6-Dihydroxycyclohexa-2,4-diene-1-carboxylate + NADP+ (R05622, EC 1.14.12.10). Catalysed by benzoate/toluate 1,2-dioxygenase subunit alpha: unnamed protein product; benzoate/toluate 1,2-dioxygenase subunit beta: benB; benzoate/toluate 1,2-dioxygenase reductase component: benC.
* Formate <=> CO2. Formate + NAD+ <=> H+ + CO2 + NADH (R00519, EC 1.17.1.9). Catalysed by formate dehydrogenase major subunit: fdoG (KPR_0153); formate dehydrogenase iron-sulfur subunit: fdoH (KPR_0152); formate dehydrogenase subunit gamma: fdoI (KPR_0151).
* 4-Guanidinobutanoate <=> 4-Aminobutanoate. 4-Guanidinobutanoate + H2O <=> 4-Aminobutanoate + Urea (R01990, EC 3.5.3.7). Catalysed by guanidinobutyrase: unnamed protein product (KPR_1317).
* L-Arginine <=> D-Arginine (R00567, EC 5.1.1.10). Catalysed by amino-acid racemase: unnamed protein product.
* Indole <=> L-Tryptophan. L-Serine + Indole <=> L-Tryptophan + H2O (R00674, EC 4.2.1.20). Catalysed by tryptophan synthase alpha chain: trpA; tryptophan synthase beta chain: trpB.
* 3-Dehydroshikimate <=> Shikimate. Shikimate + PQQ <=> 3-Dehydroshikimate + PQQH2 (R02415, EC 1.1.5.8). Catalysed by quinate dehydrogenase (quinone): qumA (KPR_2988).
* Pyridoxal phosphate <=> Pyridoxamine phosphate. Pyridoxamine phosphate + H2O + Oxygen <=> Pyridoxal phosphate + Ammonia + Hydrogen peroxide (R00277, EC 1.4.3.5). Catalysed by pyridoxamine 5'-phosphate oxidase: pdxH.
* Pyridoxamine phosphate <=> Pyridoxamine. ATP + Pyridoxamine <=> ADP + Pyridoxamine phosphate (R02493, EC 2.7.1.35). Catalysed by pyridoxine kinase: pdxK, unnamed protein product.
* D-Gluconic acid <=> D-Glucono-1,5-lactone. D-Glucono-1,5-lactone + H2O <=> D-Gluconic acid (R01519, EC 3.1.1.17). Catalysed by gluconolactonase: unnamed protein product.
* D-Glucono-1,5-lactone <=> D-Glucose. D-Glucose + Ubiquinone <=> D-Glucono-1,5-lactone + Ubiquinol (R06620, EC 1.1.5.2). Catalysed by quinoprotein glucose dehydrogenase: gcd (KPR_1062).
* D-Gluconic acid <=> 6-Phospho-D-gluconate. ATP + D-Gluconic acid <=> ADP + 6-Phospho-D-gluconate (R01737, EC 2.7.1.12). Catalysed by gluconokinase: unnamed protein product (KPR_5116).
* 2-Dehydro-3-deoxy-D-gluconate <=> (4S)-4,6-Dihydroxy-2,5-dioxohexanoate. 2-Dehydro-3-deoxy-D-gluconate + NAD+ <=> (4S)-4,6-Dihydroxy-2,5-dioxohexanoate + NADH + H+ (R01542, EC 1.1.1.127). Catalysed by 2-dehydro-3-deoxy-D-gluconate 5-dehydrogenase: unnamed protein product (KPR_1766), kduD (KPR_2289).
* O-Phospho-L-serine <=> L-Cysteine. O-Phospho-L-serine + Hydrogen sulfide <=> L-Cysteine + Orthophosphate (R07274, EC 2.5.1.47). Catalysed by cysteine synthase: cysK, unnamed protein product.
* Thiamine <=> 5-(2-Hydroxyethyl)-4-methylthiazole + 4-Amino-5-hydroxymethyl-2-methylpyrimidine. Thiamine + H2O <=> 4-Amino-5-hydroxymethyl-2-methylpyrimidine + 5-(2-Hydroxyethyl)-4-methylthiazole + H+ (R02133, EC 3.5.99.2). Catalysed by thiaminase (transcriptional activator TenA): unnamed protein product (KPR_2432).
* Thiamine <=> Thiamin monophosphate. ATP + Thiamine <=> ADP + Thiamin monophosphate (R02134, EC 2.7.1.89). Catalysed by thiamine kinase: thiK (KPR_2143).
* 4-Amino-5-aminomethyl-2-methylpyrimidine <=> 4-Amino-5-hydroxymethyl-2-methylpyrimidine. 4-Amino-5-aminomethyl-2-methylpyrimidine + H2O <=> 4-Amino-5-hydroxymethyl-2-methylpyrimidine + Ammonia (R09993, EC 3.5.99.2). Catalysed by thiaminase (transcriptional activator TenA): unnamed protein product.
* Thymine <=> Thymidine. Thymidine + Orthophosphate <=> Thymine + 2-Deoxy-D-ribose 1-phosphate (R01570, EC 2.4.2.2, 2.4.2.4). Catalysed by thymidine phosphorylase: deoA (KPR_0916); purine/pyrimidine-nucleoside phosphorylase: unnamed protein product.
* Thymidine <=> dTMP. ATP + Thymidine <=> ADP + dTMP (R01567, EC 2.7.1.21). Catalysed by thymidine kinase: tdk (KPR_3119).
* dTTP <=> dTMP. dTTP + H2O <=> dTMP + Diphosphate (R11323, EC 3.6.1.9, 3.6.1.-). Catalysed by nucleoside triphosphate diphosphatase: mazG; nucleoside triphosphate pyrophosphatase: yhdE.
* dTMP <=> Thymine. dTMP + H2O <=> Thymine + 2-Deoxy-D-ribose 1-phosphate (R12956, EC 3.2.2.10). Catalysed by pyrimidine/purine-5'-nucleotide nucleosidase: ygdH.
* Thymidine <=> dTMP. dTMP + H2O <=> Thymidine + Orthophosphate (R01569, EC 3.1.3.5, 3.1.3.89, 3.1.3.-). Catalysed by 5'-nucleotidase: nagD; 5'/3'-nucleotidase: surE; 5'-deoxynucleotidase: unnamed protein product; pyrimidine 5'-nucleotidase: yjjG; 5'-nucleotidase / UDP-sugar diphosphatase: ushA.
* 7,8-Diaminononanoate <=> 8-Amino-7-(carboxyamino)nonanoate. 7,8-Diaminononanoate + CO2 <=> 8-Amino-7-(carboxyamino)nonanoate (R12933, EC 6.3.3.3). Catalysed by dethiobiotin synthetase: bioD2, bioD.
* 3-Hydroxypimeloyl-CoA <=> 3-Oxopimeloyl-CoA. 3-Hydroxypimeloyl-CoA + NAD+ <=> 3-Oxopimeloyl-CoA + NADH + H+ (R05305, EC 1.1.1.35). Catalysed by 3-hydroxyacyl-CoA dehydrogenase / enoyl-CoA hydratase / 3-hydroxybutyryl-CoA epimerase: fadJ; 3-hydroxyacyl-CoA dehydrogenase / enoyl-CoA hydratase / 3-hydroxybutyryl-CoA epimerase / enoyl-CoA isomerase: fadB.
* 3-Oxopimeloyl-CoA <=> Glutaryl-CoA. 3-Oxopimeloyl-CoA + CoA <=> Glutaryl-CoA + Acetyl-CoA (R05586, EC 2.3.1.16). Catalysed by acetyl-CoA acyltransferase: fadA, fadI.
* Biotin <=> Biotinyl-5'-AMP. ATP + Biotin <=> Diphosphate + Biotinyl-5'-AMP (R01074, EC 6.3.4.15). Catalysed by BirA family transcriptional regulator, biotin operon repressor / biotin---[acetyl-CoA-carboxylase] ligase: birA (KPR_0296).
* Biotinyl-5'-AMP <=> Holo-[carboxylase]. Biotinyl-5'-AMP + Apo-[carboxylase] <=> AMP + Holo-[carboxylase] (R05145, EC 6.3.4.15). Catalysed by BirA family transcriptional regulator, biotin operon repressor / biotin---[acetyl-CoA-carboxylase] ligase: birA.
* Allantoate <=> (S)-Ureidoglycine. Allantoate + H2O <=> (S)-Ureidoglycine + Ammonia + CO2 (R02423, EC 3.5.3.9). Catalysed by allantoate deiminase: unnamed protein product (KPR_2442).
* Urea <=> HCO3-. Urea + 2 H2O <=> HCO3- + 2 Ammonia (R13420, EC 3.5.1.5). Catalysed by urease subunit alpha: unnamed protein product (KPR_4500); urease subunit beta: ure2 (KPR_4498); urease subunit gamma: ure3 (KPR_4497).
* HCO3- <=> CO2. HCO3- + H+ <=> CO2 + H2O (R10092, EC 4.2.1.1). Catalysed by carbonic anhydrase: yadF (KPR_0662), can (KPR_1064), unnamed protein product (KPR_3054).
* (S)-Ureidoglycine <=> Glycine. (S)-Ureidoglycine + Glyoxylate <=> Glycine + Oxalureate (R10908, EC 2.6.1.112). Catalysed by (S)-ureidoglycine---glyoxylate transaminase: unnamed protein product (KPR_2441).
* Starch <=> Dextrin. Starch <=> Dextrin + Maltose (R02112, EC 3.2.1.1). Catalysed by alpha-amylase: amyA (KPR_3369), malS (KPR_4980); maltose alpha-D-glucosyltransferase / alpha-amylase: unnamed protein product (KPR_2901).
* Maltodextrin <=> Maltose. Maltodextrin + H2O <=> Maltose (R11262, EC 3.2.1.1). Catalysed by alpha-amylase: amyA, malS; maltose alpha-D-glucosyltransferase / alpha-amylase: unnamed protein product.
* Maltose <=> D-Glucose. Maltose + H2O <=> 2 D-Glucose (R00028, EC 3.2.1.20). Catalysed by alpha-glucosidase: unnamed protein product.
* Maltose <=> alpha,alpha-Trehalose (R01557, EC 5.4.99.16). Catalysed by maltose alpha-D-glucosyltransferase / alpha-amylase: unnamed protein product.
* Maltose <=> D-Glucose. Amylose + n D-Glucose <=> n Maltose (R05196, EC 2.4.1.25). Catalysed by 4-alpha-glucanotransferase: malQ.
* Tetrahydrobiopterin <=> 7,8-Dihydrobiopterin. Tetrahydrobiopterin + NADP+ <=> 7,8-Dihydrobiopterin + NADPH + H+ (R11765, EC 1.5.1.3). Catalysed by dihydrofolate reductase: folA.
* O-Acetyl-L-serine <=> S-Sulfo-L-cysteine. O-Acetyl-L-serine + Thiosulfate <=> S-Sulfo-L-cysteine + Acetate (R03132, EC 2.5.1.144). Catalysed by S-sulfo-L-cysteine synthase (O-acetyl-L-serine-dependent): cysM (KPR_1939).
* Naringenin <=> Naringenin 7-O-beta-D-glucoside. Naringenin 7-O-beta-D-glucoside + H2O <=> Naringenin + beta-D-Glucose (R13081, EC 3.2.1.21). Catalysed by beta-glucosidase: unnamed protein product.
* Tyramine <=> 4-Hydroxyphenylacetaldehyde. Tyramine + H2O + Oxygen <=> 4-Hydroxyphenylacetaldehyde + Ammonia + Hydrogen peroxide (R02382, EC 1.4.3.21). Catalysed by primary-amine oxidase: maoA.
* L-2,4-Diaminobutanoate <=> 1,3-Diaminopropane. L-2,4-Diaminobutanoate <=> 1,3-Diaminopropane + CO2 (R07650, EC 4.1.1.86). Catalysed by L-2,4-diaminobutyrate decarboxylase: ddc (KPR_2427).
* 1,3-Diaminopropane <=> 3-Aminopropanal. 1,3-Diaminopropane + Oxygen + H2O <=> 3-Aminopropanal + Ammonia + Hydrogen peroxide (R03139, EC 1.4.3.21). Catalysed by primary-amine oxidase: maoA.
* (S)-4-Hydroxymandelonitrile <=> Dhurrin. Dhurrin + H2O <=> (S)-4-Hydroxymandelonitrile + beta-D-Glucose (R10035, EC 3.2.1.21). Catalysed by beta-glucosidase: unnamed protein product.
* Galactosylceramide <=> Sulfatide. Sulfatide + H2O <=> Galactosylceramide + Sulfate (R04856, EC 3.1.6.1). Catalysed by arylsulfatase: atsA (KPR_4030).
* Reduced FMN <=> FMN. Reduced FMN + NADP+ <=> FMN + NADPH + H+ (R05706, EC 1.5.1.38). Catalysed by FMN reductase: ssuE.
* Reduced FMN <=> Prenylated FMNH2. Dimethylallyl phosphate + Reduced FMN <=> Prenylated FMNH2 + Orthophosphate (R11225, EC 2.5.1.129). Catalysed by flavin prenyltransferase: ubiX, pad1, unnamed protein product.
* 2-Hydroxyhepta-2,4-dienedioate <=> 2,4-Dihydroxyhept-2-enedioate. 2-Hydroxyhepta-2,4-dienedioate + H2O <=> 2,4-Dihydroxyhept-2-enedioate (R06897, EC 4.2.1.-). Catalysed by 2-oxo-hept-3-ene-1,7-dioate hydratase: hpaH (KPR_0863).
* 2-Oxohept-3-enedioate <=> 2,4-Dihydroxyhept-2-enedioate. 2-Oxohept-3-enedioate + H2O <=> 2,4-Dihydroxyhept-2-enedioate (R04132, EC 4.2.1.-). Catalysed by 2-oxo-hept-3-ene-1,7-dioate hydratase: hpaH.
* L-Ribulose 5-phosphate <=> L-Ribulose. ATP + L-Ribulose <=> ADP + L-Ribulose 5-phosphate (R02439, EC 2.7.1.16). Catalysed by L-ribulokinase: araB.
* S-(Hydroxymethyl)glutathione <=> S-Formylglutathione. S-(Hydroxymethyl)glutathione + NAD+ <=> S-Formylglutathione + NADH + H+ (R06983, EC 1.1.1.284). Catalysed by S-(hydroxymethyl)glutathione dehydrogenase / alcohol dehydrogenase: unnamed protein product.
* S-Formylglutathione <=> Formate. S-Formylglutathione + H2O <=> Formate + Glutathione (R00527, EC 3.1.2.12). Catalysed by S-formylglutathione hydrolase: yeiG (KPR_1501).
* Molybdoenzyme molybdenum cofactor <=> Guanylyl molybdenum cofactor. Molybdoenzyme molybdenum cofactor + GTP <=> Guanylyl molybdenum cofactor + Diphosphate (R11581, EC 2.7.7.77). Catalysed by molybdenum cofactor guanylyltransferase: mobA (KPR_0127).
* Ureidoacrylate <=> Aminoacrylate. Ureidoacrylate + H2O <=> Aminoacrylate + Carbamate (R09980, EC 3.5.1.110). Catalysed by ureidoacrylate peracid hydrolase: unnamed protein product.
* Dopamine <=> 3,4-Dihydroxyphenylacetaldehyde. Dopamine + H2O + Oxygen <=> 3,4-Dihydroxyphenylacetaldehyde + Ammonia + Hydrogen peroxide (R04300, EC 1.4.3.21). Catalysed by primary-amine oxidase: maoA.
* Dopamine <=> 3-Methoxytyramine. S-Adenosyl-L-methionine + Dopamine <=> S-Adenosyl-L-homocysteine + 3-Methoxytyramine (R04301, EC 2.1.1.6). Catalysed by catechol O-methyltransferase: KPR_2858.
* Homovanillate <=> 3,4-Dihydroxyphenylacetate. S-Adenosyl-L-methionine + 3,4-Dihydroxyphenylacetate <=> S-Adenosyl-L-homocysteine + Homovanillate (R03304, EC 2.1.1.6). Catalysed by catechol O-methyltransferase: KPR_2858.
* 5-Oxoproline <=> L-Glutamate. ATP + 5-Oxoproline + 2 H2O <=> ADP + Orthophosphate + L-Glutamate (R00251, EC 3.5.2.9). Catalysed by 5-oxoprolinase (ATP-hydrolysing) subunit A: unnamed protein product (KPR_3856); 5-oxoprolinase (ATP-hydrolysing) subunit B: unnamed protein product (KPR_3858); 5-oxoprolinase (ATP-hydrolysing) subunit C: unnamed protein product (KPR_3857).
* Propanoate <=> Propanoyl-CoA. ATP + Propanoate + CoA <=> AMP + Diphosphate + Propanoyl-CoA (R00925, EC 6.2.1.1). Catalysed by acetyl-CoA synthetase: acs.
* Propanoate <=> Propanoyl-CoA. Acetyl-CoA + Propanoate <=> Acetate + Propanoyl-CoA (R00928, EC 2.8.3.1). Catalysed by propionate CoA-transferase: unnamed protein product.
* Propanoate <=> Propanoyl phosphate. ATP + Propanoate <=> ADP + Propanoyl phosphate (R01353, EC 2.7.2.1, 2.7.2.15). Catalysed by acetate kinase: ackA; propionate kinase: tdcD (KPR_3203); propionate kinase: pduW (KPR_1811).
* D-Tagatose 6-phosphate <=> D-Tagatose 1,6-bisphosphate. D-Tagatose 6-phosphate + ATP <=> D-Tagatose 1,6-bisphosphate + ADP (R03236, EC 2.7.1.11). Catalysed by 6-phosphofructokinase 1: pfkA; 6-phosphofructokinase 2: pfkB.
* D-Tagatose 6-phosphate <=> D-Tagatose 1,6-bisphosphate. CTP + D-Tagatose 6-phosphate <=> CDP + D-Tagatose 1,6-bisphosphate (R03237, EC 2.7.1.11). Catalysed by 6-phosphofructokinase 1: pfkA; 6-phosphofructokinase 2: pfkB.
* D-Tagatose 6-phosphate <=> D-Tagatose 1,6-bisphosphate. UTP + D-Tagatose 6-phosphate <=> UDP + D-Tagatose 1,6-bisphosphate (R03238, EC 2.7.1.11). Catalysed by 6-phosphofructokinase 1: pfkA; 6-phosphofructokinase 2: pfkB.
* D-Tagatose 6-phosphate <=> D-Tagatose 1,6-bisphosphate. ITP + D-Tagatose 6-phosphate <=> IDP + D-Tagatose 1,6-bisphosphate (R03239, EC 2.7.1.11). Catalysed by 6-phosphofructokinase 1: pfkA; 6-phosphofructokinase 2: pfkB.
* myo-Inositol 4-phosphate <=> myo-Inositol. myo-Inositol 4-phosphate + H2O <=> myo-Inositol + Orthophosphate (R01186, EC 3.1.3.25). Catalysed by myo-inositol-1(or 4)-monophosphatase: unnamed protein product, suhB.
* Glycerone <=> Glycerone phosphate. Phosphoenolpyruvate + Glycerone <=> Pyruvate + Glycerone phosphate (R01012, EC 2.7.1.121). Catalysed by phosphoenolpyruvate---glycerone phosphotransferase subunit DhaK: dhaK (KPR_4699); phosphoenolpyruvate---glycerone phosphotransferase subunit DhaL: dhaL (KPR_4700); phosphoenolpyruvate---glycerone phosphotransferase subunit DhaM: dhaM (KPR_4701).
* Glycerone <=> Glycerol. Glycerol + NAD+ <=> Glycerone + NADH + H+ (R01034, EC 1.1.1.6). Catalysed by glycerol dehydrogenase: gldA (KPR_0199), dhaD (KPR_4698).
* 4-Aminobutyraldehyde <=> 4-Aminobutanoate. 4-Aminobutyraldehyde + NAD+ + H2O <=> 4-Aminobutanoate + NADH + H+ (R02549, EC 1.2.1.19). Catalysed by aminobutyraldehyde dehydrogenase: prr.
* N-Methylputrescine <=> 1-Methylpyrrolinium. N-Methylputrescine + Oxygen + H+ <=> 1-Methylpyrrolinium + Hydrogen peroxide + Ammonia (R04027, EC 1.4.3.21). Catalysed by primary-amine oxidase: maoA.
* Putrescine <=> N-Acetylputrescine. Acetyl-CoA + Putrescine <=> CoA + N-Acetylputrescine (R01154, EC 2.3.1.57). Catalysed by diamine N-acetyltransferase: speG (KPR_2466).
* Putrescine <=> 4-Aminobutyraldehyde. Putrescine + 2-Oxoglutarate <=> 4-Aminobutyraldehyde + L-Glutamate (R01155, EC 2.6.1.82). Catalysed by putrescine aminotransferase: patA.
* L-Adrenaline <=> L-Metanephrine. S-Adenosyl-L-methionine + L-Adrenaline <=> S-Adenosyl-L-homocysteine + L-Metanephrine (R02920, EC 2.1.1.6). Catalysed by catechol O-methyltransferase: KPR_2858.
* 3,4-Dihydroxymandelaldehyde <=> 3,4-Dihydroxyphenylethyleneglycol. 3,4-Dihydroxyphenylethyleneglycol + NAD+ <=> 3,4-Dihydroxymandelaldehyde + NADH + H+ (R04880, EC 1.1.1.1). Catalysed by alcohol dehydrogenase: unnamed protein product; S-(hydroxymethyl)glutathione dehydrogenase / alcohol dehydrogenase: unnamed protein product; acetaldehyde dehydrogenase / alcohol dehydrogenase: adhE.
* 3,4-Dihydroxyphenylethyleneglycol <=> 3-Methoxy-4-hydroxyphenylethyleneglycol. S-Adenosyl-L-methionine + 3,4-Dihydroxyphenylethyleneglycol <=> S-Adenosyl-L-homocysteine + 3-Methoxy-4-hydroxyphenylethyleneglycol (R04881, EC 2.1.1.6). Catalysed by catechol O-methyltransferase: KPR_2858.
* 3,4-Dihydroxymandelate <=> 3-Methoxy-4-hydroxymandelate. S-Adenosyl-L-methionine + 3,4-Dihydroxymandelate <=> S-Adenosyl-L-homocysteine + 3-Methoxy-4-hydroxymandelate (R04887, EC 2.1.1.6). Catalysed by catechol O-methyltransferase: KPR_2858.
* L-Noradrenaline <=> L-Normetanephrine. S-Adenosyl-L-methionine + L-Noradrenaline <=> S-Adenosyl-L-homocysteine + L-Normetanephrine (R02534, EC 2.1.1.6). Catalysed by catechol O-methyltransferase: KPR_2858.
